Pelethosoma_merdigallinarum_corn_gapFilled_adapted (ParkinsonLab/Chicken_microbiome): UDP-alpha-D-glucose biosynthesis I
Organism: an organism or community that the file does not name
6 reactions and 2 genes.
The model file names no subsystems; reactions are grouped by the subsystem or pathway that their identifiers have in BiGG, VMH, KEGG or MetaCyc, so a group may be only a fragment of its pathway.

reaction | equation | compartment | EC | gene rule | PMID
rxn00213_c0: UTP:alpha-D-glucose-1-phosphate uridylyltransferase | UTP + Glucose-1-phosphate <-> PPi + UDP-glucose | cytosol | 2.7.7.64, 2.7.7.9 | k141_273_10407_11189 | -
rxn00704_c0: alpha-D-Glucose 1-phosphate 1,6-phosphomutase | Glucose-1-phosphate <-> D-glucose-6-phosphate | cytosol | 5.4.2.2, 2.7.5.1 | k141_358_7366_6029 | -
rxn00778_c0: D-Ribose 1,5-phosphomutase | Ribose 1-phosphate <-> ribose-5-phosphate | cytosol | 5.4.2.2, 2.7.5.1 | k141_358_7366_6029 | -
rxn02379_c0: alpha-D-Hexose 1-phosphate 1,6-phosphomutase | alpha-D-Hexose 1-phosphate <-> alpha-D-Hexose 6-phosphate | cytosol | 5.4.2.2, 2.7.5.1 | k141_358_7366_6029 | -
rxn12204_c0: alpha-D-glucose 1,6-phosphomutase | Glucose-1-phosphate <-> beta-D-Glucose 6-phosphate | cytosol | 5.4.2.2, 2.7.5.1 | k141_358_7366_6029 | -
rxn15115_c0: D-Ribose 1,5-phosphomutase | Ribose 1-phosphate <-> alpha-D-Ribose 5-phosphate | cytosol | 5.4.2.2, 2.7.5.1 | k141_358_7366_6029 | -

Genes: k141_273_10407_11189, k141_358_7366_6029